TRUNC_070 (petemeng/metagenomics-best-practices): inosine 5'-phosphate degradation
Organism: an organism or community that the file does not name
28 reactions and 3 genes.

reaction | equation | compartment | EC | gene rule | PMID
Adenosine 5'-monophosphate phosphohydrolase | H2O + AMP → Phosphate + Adenosine | cytosol | 3.1.3.5 | TRUNC_070__k141_22184_5 | -
Adenosine:phosphate alpha-D-ribosyltransferase | Phosphate + Adenosine ⇌ Adenine + Ribose 1-phosphate | cytosol | 2.4.2.1 | TRUNC_070__k141_45374_24 | -
Deoxyadenosine:orthophosphate ribosyltransferase | Phosphate + Deoxyadenosine ⇌ Adenine + deoxyribose-1-phosphate | cytosol | 2.4.2.1 | TRUNC_070__k141_45374_24 | -
Deoxyguanosine:orthophosphate ribosyltransferase | Phosphate + Deoxyguanosine ⇌ Guanine + deoxyribose-1-phosphate | cytosol | 2.4.2.1 | TRUNC_070__k141_45374_24 | -
guanosine:phosphate alpha-D-ribosyltransferase | Phosphate + Guanosine ⇌ Ribose 1-phosphate + Guanine | cytosol | 2.4.2.1 | TRUNC_070__k141_45374_24 | -
inosine:phosphate alpha-D-ribosyltransferase | Phosphate + Inosine ⇌ Ribose 1-phosphate + HYXN | cytosol | 2.4.2.1 | TRUNC_070__k141_45374_24 | -
Deoxyinosine:orthophosphate ribosyltransferase | Phosphate + Deoxyinosine ⇌ HYXN + deoxyribose-1-phosphate | cytosol | 2.4.2.1 | TRUNC_070__k141_45374_24 | -
deoxyuridine:orthophosphate 2-deoxy-D-ribosyltransferase | Phosphate + Deoxyuridine ⇌ Uracil + deoxyribose-1-phosphate | cytosol | 2.4.2.1 | TRUNC_070__k141_45374_24 | -
purine-nucleoside:phosphate ribosyltransferase | Phosphate + Nebularine ⇌ Ribose 1-phosphate + Purine | cytosol | 2.4.2.1 | TRUNC_070__k141_45374_24 | -
Cytidine-5'-monophosphate phosphohydrolase | H2O + CMP → Phosphate + Cytidine | cytosol | 3.1.3.5 | TRUNC_070__k141_22184_5 | -
Uridine 5'-monophosphate phosphohydrolase | H2O + UMP → Phosphate + Uridine | cytosol | 3.1.3.5 | TRUNC_070__k141_22184_5 | -
Inosine 5'-monophosphate phosphohydrolase | H2O + IMP → Phosphate + Inosine | cytosol | 3.1.3.5 | TRUNC_070__k141_22184_5 | -
IMP:NAD+ oxidoreductase | H2O + NAD + IMP ⇌ H+ + NADH + XMP | cytosol | 1.1.1.205 | TRUNC_070__k141_20443_135 | -
Xanthosine 5'-phosphate phosphohydrolase | H2O + XMP → Phosphate + Xanthosine | cytosol | 3.1.3.5 | TRUNC_070__k141_22184_5 | -
Xanthosine:orthophosphate ribosyltransferase | Phosphate + Xanthosine → Ribose 1-phosphate + XAN | cytosol | 2.4.2.1 | TRUNC_070__k141_45374_24 | -
Guanosine 5'-monophosphate phosphohydrolase | H2O + GMP → Phosphate + Guanosine | cytosol | 3.1.3.5 | TRUNC_070__k141_22184_5 | -
Thymidylate 5'-phosphohydrolase | H2O + dTMP → Phosphate + Thymidine | cytosol | 3.1.3.5 | TRUNC_070__k141_22184_5 | -
2'-Deoxycytidine 5'-monophosphate phosphohydrolase | H2O + dCMP → Phosphate + Deoxycytidine | cytosol | 3.1.3.5 | TRUNC_070__k141_22184_5 | -
2'-Deoxyguanosine 5'-monophosphate phosphohydrolase | H2O + dGMP → Phosphate + Deoxyguanosine | cytosol | 3.1.3.5 | TRUNC_070__k141_22184_5 | -
2'-Deoxyadenosine 5'-monophosphate phosphohydrolase | H2O + dAMP → Phosphate + Deoxyadenosine | cytosol | 3.1.3.5 | TRUNC_070__k141_22184_5 | -
2'-Deoxyuridine 5'-monophosphate phosphohydrolase | H2O + dUMP → Phosphate + Deoxyuridine | cytosol | 3.1.3.5 | TRUNC_070__k141_22184_5 | -
Nicotinamide ribonucleotide phosphohydrolase | H2O + Nicotinamide ribonucleotide → Phosphate + N-Ribosylnicotinamide | cytosol | 3.1.3.5 | TRUNC_070__k141_22184_5 | -
N-Ribosylnicotinamide:orthophosphate ribosyltransferase | Phosphate + N-Ribosylnicotinamide → H+ + Ribose 1-phosphate + Nicotinamide | cytosol | 2.4.2.1 | TRUNC_070__k141_45374_24 | -
Nicotinate D-ribonucleotide phosphohydrolase | H2O + Nicotinate ribonucleotide → Phosphate + Nicotinate D-ribonucleoside | cytosol | 3.1.3.5 | TRUNC_070__k141_22184_5 | -
Nicotinate D-ribonucleoside:orthophosphate ribosyltransferase | Phosphate + Nicotinate D-ribonucleoside → H+ + Ribose 1-phosphate + Niacin | cytosol | 2.4.2.1 | TRUNC_070__k141_45374_24 | -
5'-ribonucleotide phosphohydrolase | H2O + 5'-Ribonucleotide → H+ + Phosphate + Ribonucleoside | cytosol | 3.1.3.5 | TRUNC_070__k141_22184_5 | -
5'-nucleotidase (dIMP) | H2O + dIMP → Phosphate + Deoxyinosine | cytosol | 3.1.3.5 | TRUNC_070__k141_22184_5 | -
6-thioinosine 5'-monophosphate:NAD+ oxidoreductase | H2O + NAD + 6-Thioinosine 5'-monophosphate ⇌ H+ + NADH + 6-Thioxanthine 5'-monophosphate | cytosol | 1.1.1.205 | TRUNC_070__k141_20443_135 | -